A KEGG organism pathway
Organism: Synechocystis sp. PCC 6803 GT-I (Prokaryotes > Bacteria > Cyanobacteriota > Synechocystis)
Derived from the reference map by orthology, which does not show that the pathway is active here.

## Reactions
* L-Tyrosine <=> 3-(4-Hydroxyphenyl)pyruvate. L-Tyrosine + 2-Oxoglutarate <=> 3-(4-Hydroxyphenyl)pyruvate + L-Glutamate (R00734, EC 2.6.1.1, 2.6.1.9). Catalysed by aspartate aminotransferase: aspC (SYNGTI_2296); histidinol-phosphate aminotransferase: hisC (SYNGTI_1285).
* 3-(4-Hydroxyphenyl)pyruvate => Homogentisate. 3-(4-Hydroxyphenyl)pyruvate + Oxygen <=> Homogentisate + CO2 (R02521, EC 1.13.11.27). Catalysed by 4-hydroxyphenylpyruvate dioxygenase: ppd (SYNGTI_2600).
* Succinate semialdehyde => Succinate. Succinate semialdehyde + NAD+ + H2O <=> Succinate + NADH + H+ (R00713, EC 1.2.1.16). Catalysed by succinate-semialdehyde dehydrogenase / glutarate-semialdehyde dehydrogenase: gabD (SYNGTI_2125).
* Succinate semialdehyde => Succinate. Succinate semialdehyde + NADP+ + H2O <=> Succinate + NADPH + H+ (R00714, EC 1.2.1.16, 1.2.1.79). Catalysed by succinate-semialdehyde dehydrogenase / glutarate-semialdehyde dehydrogenase: gabD.
* 3,4-Dihydroxyphenylethyleneglycol <=> 3,4-Dihydroxymandelaldehyde. 3,4-Dihydroxyphenylethyleneglycol + NAD+ <=> 3,4-Dihydroxymandelaldehyde + NADH + H+ (R04880, EC 1.1.1.1). Catalysed by S-(hydroxymethyl)glutathione dehydrogenase / alcohol dehydrogenase: sll0990 (SYNGTI_0589).

Name of this pathway: Tyrosine metabolism - Synechocystis sp. PCC 6803 GT-I
KEGG pathway syt00350
Class: Metabolism > Amino acid metabolism
